Glycolysis / Gluconeogenesis in an organism or community that the file does not name
Subsystem of bg11-EX_photon_e:95.61-rnase_mutant_39Context_Model (extrevaro/e-merlin), a genome-scale metabolic model of an organism or community that the file does not name. It holds 19 reactions and 31 genes.
The model file names no subsystems; reactions are grouped by the subsystem or pathway that their identifiers have in BiGG, VMH, KEGG or MetaCyc, so a group may be only a fragment of its pathway.

reaction | equation | compartment | EC | gene rule | PMID
ALCD2y: Alcohol dehydrogenase (ethanol, NADP) | NADP+ + Ethanol <=> H+ + NADPH + Acetaldehyde | cytosol | 1.1.1.1, 1.1.1.184, 1.1.1.2 | SGL_RS11340 | -
ENO: Enolase | D-Glycerate 2-phosphate <=> H2O + Phosphoenolpyruvate | cytosol | 4.2.1.11 | SGL_RS17675 | -
PYK: Pyruvate kinase | ADP C10H12N5O10P2 + H+ + Phosphoenolpyruvate => ATP C10H12N5O13P3 + Pyruvate | cytosol | 2.7.1.40 | SGL_RS07035 or SGL_RS15640 | -
POR_syn: Pyruvate-ferredoxin oxidoreductase | CoA + Pyruvate + 2 Oxidized ferredoxin => H+ + CO2 + Acetyl-CoA + 2 Reduced ferredoxin | cytosol | 1.2.7.1, 1.2.7.11 | SGL_RS16420 | -
PPS: Phosphoenolpyruvate synthase | H2O + ATP C10H12N5O13P3 + Pyruvate => 2 H+ + Phosphate + AMP C10H12N5O7P + Phosphoenolpyruvate | cytosol | 2.7.9.2 | SGL_RS15890 | -
PDH: Pyruvate dehydrogenase | NAD+ + CoA + Pyruvate => NADH + CO2 + Acetyl-CoA | cytosol | 1.2.1, 1.2.1.51, 1.2.4.1 | SGL_RS02780 or SGL_RS12465 or (SGL_RS06345 and SGL_RS12345) | -
GLCP2: Glycogen phosphorylase | Phosphate + Branching glycogen => D-Glucose 1-phosphate | cytosol | 2.4.1.1 | SGL_RS06895 or SGL_RS07100 | -
GLGC: Glucose-1-phosphate adenylyltransferase | ATP C10H12N5O13P3 + H+ + D-Glucose 1-phosphate => Diphosphate + ADPglucose C16H23N5O15P2 | cytosol | 2.7.7.27 | SGL_RS18090 | -
GLCS1: Glycogen synthase (ADPGlc) | ADPglucose C16H23N5O15P2 => ADP C10H12N5O10P2 + H+ + Glycogen C6H10O5 | cytosol | 2.4.1.21 | SGL_RS02105 or SGL_RS12525 | -
GLCP: Glycogen phosphorylase | Phosphate + Glycogen C6H10O5 => D-Glucose 1-phosphate | cytosol | - | SGL_RS06895 or SGL_RS07100 | -
PGM: Phosphoglycerate mutase | D-Glycerate 2-phosphate <=> 3-Phospho-D-glycerate | cytosol | 5.4.2.1, 5.4.2.11, 5.4.2.12 | SGL_RS02245 or SGL_RS06605 or SGL_RS12450 or SGL_RS14390 | -
PGK: Phosphoglycerate kinase | ATP C10H12N5O13P3 + 3-Phospho-D-glycerate <=> ADP C10H12N5O10P2 + 3-Phospho-D-glyceroyl phosphate | cytosol | 2.7.2.3 | SGL_RS11980 | -
GAPDi_nadp: Glyceraldehyde-3-phosphate dehydrogenase (NAD(P)+) (phosphorylating) | H+ + NADPH + 3-Phospho-D-glyceroyl phosphate => NADP+ + Phosphate + Glyceraldehyde 3-phosphate | cytosol | 1.2.1.13, 1.2.1.59 | SGL_RS17045 | -
FBA: Fructose-bisphosphate aldolase | D-Fructose 1,6-bisphosphate <=> Glyceraldehyde 3-phosphate + Dihydroxyacetone phosphate | cytosol | 4.1.2.13 | SGL_RS11345 or SGL_RS13385 | -
TPI: Triose-phosphate isomerase | Dihydroxyacetone phosphate <=> Glyceraldehyde 3-phosphate | cytosol | 5.3.1.1 | SGL_RS13180 | -
HEX1: Hexokinase (D-glucose:ATP) | ATP C10H12N5O13P3 + D-Glucose => ADP C10H12N5O10P2 + D-Glucose 6-phosphate + H+ | cytosol | 2.7.1.1, 2.7.1.2 | SGL_RS12595 or SGL_RS15590 | -
PGI: Glucose-6-phosphate isomerase | D-Glucose 6-phosphate <=> D-Fructose 6-phosphate | cytosol | 5.3.1.9 | SGL_RS10125 | -
PFK: Phosphofructokinase | ATP C10H12N5O13P3 + D-Fructose 6-phosphate => ADP C10H12N5O10P2 + H+ + D-Fructose 1,6-bisphosphate | cytosol | 2.7.1.11 | SGL_RS03255 or SGL_RS16400 | -
FBP: Fructose-bisphosphatase | H2O + D-Fructose 1,6-bisphosphate => Phosphate + D-Fructose 6-phosphate | cytosol | 3.1.3.11 | SGL_RS09170 or SGL_RS11420 | -